Cardiolipin Biosynthesis CL(22:5(4Z,7Z,10Z,13Z,16Z)/22:5(7Z,10Z,13Z,16Z,19Z)/22:5(7Z,10Z,13Z,16Z,19Z)/18:0) (SMP0072419, PW073435)

Organism: Mus musculus
Category: Metabolic

Description:
Cardiolipin (CL) is an important component of the inner mitochondrial membrane where it constitutes about 20% of the total lipid composition. It is essential for the optimal function of numerous enzymes that are involved in mitochondrial energy metabolism (Wikipedia). Cardiolipin biosynthesis occurs mainly in the mitochondria, but there also exists an alternative synthesis route for CDP-diacylglycerol that takes place in the endoplasmic reticulum. This second route may supplement this pathway. All membrane-localized enzymes are coloured dark green in the image. First, dihydroxyacetone phosphate (or glycerone phosphate) from glycolysis is used by the cytosolic enzyme glycerol-3-phosphate dehydrogenase [NAD(+)] to synthesize sn-glycerol 3-phosphate. Second, the mitochondrial outer membrane enzyme glycerol-3-phosphate acyltransferase esterifies an acyl-group to the sn-1 position of sn-glycerol 3-phosphate to form 1-acyl-sn-glycerol 3-phosphate (lysophosphatidic acid or LPA). Third, the enzyme 1-acyl-sn-glycerol-3-phosphate acyltransferase converts LPA into phosphatidic acid (PA or 1,2-diacyl-sn-glycerol 3-phosphate) by esterifying an acyl-group to the sn-2 position of the glycerol backbone. PA is then transferred to the inner mitochondrial membrane to continue cardiolipin synthesis. Fourth, magnesium-dependent phosphatidate cytidylyltransferase catalyzes the conversion of PA into CDP-diacylglycerol. Fifth, CDP-diacylglycerol--glycerol-3-phosphate 3-phosphatidyltransferase synthesizes phosphatidylglycerophosphate (PGP). Sixth, phosphatidylglycerophosphatase and protein-tyrosine phosphatase dephosphorylates PGP to form phosphatidylglycerol (PG). Last, cardiolipin synthase catalyzes the synthesis of cardiolipin by transferring a phosphatidyl group from a second CDP-diacylglycerol to PG. It requires a divalent metal cation cofactor.

Proteins:
Glycerol-3-phosphate acyltransferase 1, mitochondrial (Gpam, Q61586); Phosphatidylglycerophosphatase and protein-tyrosine phosphatase 1 (Ptpmt1, Q66GT5); CDP-diacylglycerol--glycerol-3-phosphate 3-phosphatidyltransferase, mitochondrial (Pgs1, Q8BHF7); Phosphatidate cytidylyltransferase 2 (Cds2, Q99L43); 1-acyl-sn-glycerol-3-phosphate acyltransferase epsilon (Agpat5, Q9D1E8); Cardiolipin synthase (CMP-forming) (Crls1, Q80ZM8); Glycerol-3-phosphate dehydrogenase [NAD(+)], cytoplasmic (Gpd1, P13707)

Metabolites:
CDP-DG(22:5(4Z,7Z,10Z,13Z,16Z)/22:5(7Z,10Z,13Z,16Z,19Z)); CDP-DG(22:5(7Z,10Z,13Z,16Z,19Z)/18:0); CL(22:5(4Z,7Z,10Z,13Z,16Z)/22:5(7Z,10Z,13Z,16Z,19Z)/22:5(7Z,10Z,13Z,16Z,19Z)/18:0); Clupanodonoyl-CoA; Coenzyme A; Cytidine monophosphate; Cytidine triphosphate; Dihydroxyacetone phosphate; Glycerol 3-phosphate; Hydrogen Ion; LPA(22:5(4Z,7Z,10Z,13Z,16Z)/0:0); NAD; NADH; Osbondoyl-CoA; PA(22:5(4Z,7Z,10Z,13Z,16Z)/22:5(7Z,10Z,13Z,16Z,19Z)); PG(22:5(4Z,7Z,10Z,13Z,16Z)/22:5(7Z,10Z,13Z,16Z,19Z)); PGP(22:5(4Z,7Z,10Z,13Z,16Z)/22:5(7Z,10Z,13Z,16Z,19Z)); Phosphate; Pyrophosphate; Water

Reactions and transport:
1. NADH + Dihydroxyacetone phosphate + Hydrogen Ion => NAD + Glycerol 3-phosphate; catalyst: Glycerol-3-phosphate dehydrogenase [NAD(+)], cytoplasmic (Gpd1)
2. Osbondoyl-CoA + Glycerol 3-phosphate => Coenzyme A + LPA(22:5(4Z,7Z,10Z,13Z,16Z)/0:0); catalyst: Glycerol-3-phosphate acyltransferase 1, mitochondrial (Gpam)
3. Clupanodonoyl-CoA + LPA(22:5(4Z,7Z,10Z,13Z,16Z)/0:0) => Coenzyme A + PA(22:5(4Z,7Z,10Z,13Z,16Z)/22:5(7Z,10Z,13Z,16Z,19Z)); catalyst: 1-acyl-sn-glycerol-3-phosphate acyltransferase epsilon (Agpat5)
4. Transport: PA(22:5(4Z,7Z,10Z,13Z,16Z)/22:5(7Z,10Z,13Z,16Z,19Z)) [Mitochondrial Outer Membrane] => PA(22:5(4Z,7Z,10Z,13Z,16Z)/22:5(7Z,10Z,13Z,16Z,19Z)) [Mitochondrial Inner Membrane]
5. Cytidine triphosphate + PA(22:5(4Z,7Z,10Z,13Z,16Z)/22:5(7Z,10Z,13Z,16Z,19Z)) => Pyrophosphate + CDP-DG(22:5(4Z,7Z,10Z,13Z,16Z)/22:5(7Z,10Z,13Z,16Z,19Z)); catalyst: Phosphatidate cytidylyltransferase 2 (Cds2); EC 2.7.7.41
6. CDP-DG(22:5(4Z,7Z,10Z,13Z,16Z)/22:5(7Z,10Z,13Z,16Z,19Z)) + Glycerol 3-phosphate => Cytidine monophosphate + PGP(22:5(4Z,7Z,10Z,13Z,16Z)/22:5(7Z,10Z,13Z,16Z,19Z)); catalyst: CDP-diacylglycerol--glycerol-3-phosphate 3-phosphatidyltransferase, mitochondrial (Pgs1); EC 2.7.8.5
7. Water + PGP(22:5(4Z,7Z,10Z,13Z,16Z)/22:5(7Z,10Z,13Z,16Z,19Z)) => Phosphate + PG(22:5(4Z,7Z,10Z,13Z,16Z)/22:5(7Z,10Z,13Z,16Z,19Z)); catalyst: Phosphatidylglycerophosphatase and protein-tyrosine phosphatase 1 (Ptpmt1)
8. CDP-DG(22:5(7Z,10Z,13Z,16Z,19Z)/18:0) + PG(22:5(4Z,7Z,10Z,13Z,16Z)/22:5(7Z,10Z,13Z,16Z,19Z)) => Cytidine monophosphate + CL(22:5(4Z,7Z,10Z,13Z,16Z)/22:5(7Z,10Z,13Z,16Z,19Z)/22:5(7Z,10Z,13Z,16Z,19Z)/18:0); catalyst: Cardiolipin synthase (CMP-forming) (Crls1)

Linked pathways:
Glycolysis via Dihydroxyacetone phosphate